One subsystem of S16_minglc_871_04-11-2021 (andreas-wagner-uzh/community-assembly-2022), a genome-scale metabolic model of an organism or community that the file does not name: 4 reactions.
The model file names no subsystems; reactions are grouped by the subsystem or pathway that their identifiers have in BiGG, VMH, KEGG or MetaCyc, so a group may be only a fragment of its pathway.

- NADPH + O2 + H+ + Theophylline => H2O + NADP + Formaldehyde + 3-Methylxanthine in the cytosol. rxn07764, no gene assigned.
- NADPH + O2 + H+ + Caffeine => H2O + NADP + Formaldehyde + Theobromine in the cytosol. rxn07746, no gene assigned.
- NADH + O2 + H+ + 1-Methylxanthine => H2O + NAD + Formaldehyde + xan in the cytosol. rxn07759, no gene assigned.
- NADPH + O2 + H+ + Paraxanthine => H2O + NADP + Formaldehyde + 7-Methylxanthine in the cytosol. rxn07748, no gene assigned.

Subsystem: Caffeine metabolism